S78_minglc_871_04-11-2021 (andreas-wagner-uzh/community-assembly-2022): Glycine, serine and threonine metabolism
Organism: an organism or community that the file does not name
5 reactions.
The model file names no subsystems; reactions are grouped by the subsystem or pathway that their identifiers have in BiGG, VMH, KEGG or MetaCyc, so a group may be only a fragment of its pathway.

1. L-Arginine:glycine amidinotransferase
   Glycine + L-Arginine => Ornithine + Glycocyamine  (cytosol)

2. Succinyl-CoA:glycine C-succinyl-transferase(decarboxylating)
   Glycine + Succinyl-CoA => CoA + CO2 + 5aop  (cytosol)

3. L-serine ammonia-lyase
   L-Serine <=> NH3 + Pyruvate  (cytosol)

4. Glycine:2-oxoglutarate aminotransferase
   2-Oxoglutarate + Glycine <=> L-Glutamate + glx  (cytosol)

5. L-threonine ammonia-lyase
   L-Threonine => NH3 + 2-Oxobutyrate  (cytosol)